AlgaGEM (anvasquezre/cobrapy_pipeline): Oxigen transport
Organism: an organism or community that the file does not name
4 reactions and 1 gene.

1. difusion (Ex3)
   Oxygen_c [cytosol] ⇌ Oxygen_ext [external]

2. TCM27
   Oxygen_c [cytosol] ⇌ Oxygen_m [mitochondrion]

3. TCP25
   Oxygen_c [cytosol] ⇌ Oxygen_p [plastid]
   Genes: nk

4. TCX12
   Oxygen_c [cytosol] ⇌ Oxygen_x [peroxisome]
   Genes: nk